Inositol phosphate metabolism - Aeromonas sp. ASNIH3
KEGG pathway aea00562
Organism: Aeromonas sp. ASNIH3 (Prokaryotes > Bacteria > other Gammaproteobacteria > Aeromonas)
The steps and any description are KEGG's general ones. This genome's genes are matched to them by orthology.
Class: Metabolism > Carbohydrate metabolism

Reactions:
1D-myo-Inositol 3-phosphate => myo-Inositol. 1D-myo-Inositol 3-phosphate + H2O <=> myo-Inositol + Orthophosphate (R01187, EC 3.1.3.25). Catalysed by myo-inositol-1(or 4)-monophosphatase: C2U39_12880.
Inositol 1-phosphate => myo-Inositol. Inositol 1-phosphate + H2O <=> myo-Inositol + Orthophosphate (R01185, EC 3.1.3.25). Catalysed by myo-inositol-1(or 4)-monophosphatase: C2U39_12880.
3-Oxopropanoate => Acetyl-CoA. 3-Oxopropanoate + CoA + NAD+ <=> Acetyl-CoA + CO2 + NADH + H+ (R00705, EC 1.2.1.18, 1.2.1.27). Catalysed by malonate-semialdehyde dehydrogenase (acetylating) / methylmalonate-semialdehyde dehydrogenase: mmsA (C2U39_00460), mmsA (C2U39_09930).
3-Oxopropanoate => Acetyl-CoA. 3-Oxopropanoate + CoA + NADP+ <=> Acetyl-CoA + CO2 + NADPH + H+ (R00706, EC 1.2.1.18). Catalysed by malonate-semialdehyde dehydrogenase (acetylating) / methylmalonate-semialdehyde dehydrogenase: mmsA.
Glycerone phosphate => D-Glyceraldehyde 3-phosphate. D-Glyceraldehyde 3-phosphate <=> Glycerone phosphate (R01015, EC 5.3.1.1). Catalysed by triosephosphate isomerase (TIM): C2U39_05315, C2U39_11750.
myo-Inositol 4-phosphate => myo-Inositol. myo-Inositol 4-phosphate + H2O <=> myo-Inositol + Orthophosphate (R01186, EC 3.1.3.25). Catalysed by myo-inositol-1(or 4)-monophosphatase: C2U39_12880.
